mbry_drift_model_from_modelseed (xinlia/BuildGEM): Folate biosynthesis
Organism: Methylocystis bryophila
13 reactions and 8 genes.
The model file names no subsystems; reactions are grouped by the subsystem or pathway that their identifiers have in BiGG, VMH, KEGG or MetaCyc, so a group may be only a fragment of its pathway.

1. 2-amino-4-hydroxy-6-(D-erythro-1,2,3-trihydroxypropyl)-7,8-dihydropteridine glycolaldehyde-lyase (rxn02504_c0), EC 4.1.2.25
   Dihydroneopterin <=> Glycolaldehyde + 6-hydroxymethyl dihydropterin  (cytosol)
   Genes: BDV37561.1

2. ATP:2-amino-4-hydroxy-6-hydroxymethyl-7,8-dihydropteridine 6'-pyrophosphotransferase (rxn02503_c0), EC 2.7.6.3
   ATP + 6-hydroxymethyl dihydropterin => AMP + H+ + 2-Amino-4-hydroxy-6-hydroxymethyl-7-8-dihydropteridinediphosphate  (cytosol)
   Genes: BDV38261.1

3. 2-amino-4-hydroxy-6-hydroxymethyl-7,8-dihydropteridine-diphosphate:4-aminobenzoate 2-amino-4-hydroxydihydropteridine-6-methenyltransferase (rxn02201_c0), EC 2.5.1.15
   ABEE + 2-Amino-4-hydroxy-6-hydroxymethyl-7-8-dihydropteridinediphosphate => PPi + H+ + Dihydropteroate  (cytosol)
   Genes: BDV38261.1 or BDV38260.1

4. 2-amino-4-hydroxy-6-hydroxymethyl-7,8-dihydropteridine:4-aminobenzoate 2-amino-4-hydroxydihydropteridine-6-methenyltransferase (rxn02200_c0), EC 2.5.1.15
   ABEE + 6-hydroxymethyl dihydropterin <=> H2O + Dihydropteroate  (cytosol)
   Genes: BDV38261.1 or BDV38260.1

5. 7,8-dihydropteroate:L-glutamate ligase (ADP-forming) (rxn01603_c0), EC 6.3.2.12, 6.3.2.17
   ATP + L-Glutamate + Dihydropteroate => ADP + Phosphate + H+ + Dihydrofolate  (cytosol)
   Genes: BDV37560.1 and BDV37560.1

6. chorismate:L-glutamine aminotransferase (rxn01257_c0), EC 2.6.1.85
   L-Glutamine + Chorismate <=> L-Glutamate + ADC  (cytosol)
   Genes: BDV40568.1 or BDV37095.1

7. Tetrahydrofolate:L-glutamate gamma-ligase (ADP-forming) (rxn00689_c0), EC 6.3.2.17
   ATP + L-Glutamate + Tetrahydrofolate => ADP + Phosphate + H+ + THF-L-glutamate  (cytosol)
   Genes: BDV37560.1

8. 4-amino-4-deoxychorismate pyruvate-lyase (rxn03841_c0), EC 4.1.3.38
   ADC => Pyruvate + H+ + ABEE  (cytosol)
   Genes: BDV40568.1 or BDV37095.1

9. GTP 8,9-hydrolase (rxn00302_c0), EC 3.5.4.16
   H2O + GTP => Formamidopyrimidine nucleoside triphosphate  (cytosol)
   Genes: BDV37010.1

10. formamidopyrimidine nucleoside triphosphate amidohydrolase (rxn03419_c0), EC 3.5.4.16
   H2O + Formamidopyrimidine nucleoside triphosphate <=> Formate + H+ + 2,5-Diaminopyrimidine nucleoside triphosphate  (cytosol)
   Genes: BDV37010.1

11. 2,5-Diaminopyrimidine nucleoside triphosphate mutase (rxn03421_c0), EC 3.5.4.16
   2,5-Diaminopyrimidine nucleoside triphosphate <=> 2,5-Diamino-6-(5'-triphosphoryl-3',4'-trihydroxy-2'-oxopentyl)- amino-4-oxopyrimidine  (cytosol)
   Genes: BDV37010.1

12. 2-Amino-4-hydroxy-6-(erythro-1,2,3-trihydroxypropyl) dihydropteridine triphosphate hydrolase (rxn03174_c0), EC 3.5.4.16
   2,5-Diamino-6-(5'-triphosphoryl-3',4'-trihydroxy-2'-oxopentyl)- amino-4-oxopyrimidine => H2O + 7,8-Dihydroneopterin 3'-triphosphate  (cytosol)
   Genes: BDV37010.1

13. 7-aminomethyl-7-carbaguanine:NADP+ oxidoreductase (rxn07436_c0), EC 1.7.1.13
   2 NADP + Base Q <=> 2 NADPH + 3 H+ + 7-Cyano-7-deazaguanine  (cytosol)
   Genes: BDV40257.1

Genes: BDV38261.1, BDV38260.1, BDV37561.1, BDV37010.1, BDV40568.1, BDV37095.1, BDV37560.1, BDV40257.1